Pathway: Carotenoid biosynthesis - Ensifer adhaerens Casida A
KEGG pathway eah00906
Organism: Ensifer adhaerens Casida A (Prokaryotes > Bacteria > Alphaproteobacteria > Ensifer)
Genes are placed on KEGG's reference pathway by orthology. The organism may not use every step.
Class: Metabolism > Metabolism of terpenoids and polyketides

[Reactions]
* Geranylgeranyl diphosphate => Prephytoene diphosphate. 2 Geranylgeranyl diphosphate <=> Diphosphate + Prephytoene diphosphate (R02065, EC 2.5.1.32). Catalysed by 15-cis-phytoene synthase: FA04_06535.
* Prephytoene diphosphate => 15-cis-Phytoene. Prephytoene diphosphate <=> Diphosphate + 15-cis-Phytoene (R04218, EC 2.5.1.32). Catalysed by 15-cis-phytoene synthase: FA04_06535.
* Prephytoene diphosphate => 15-cis-Phytoene. Prephytoene diphosphate <=> all-trans-Phytoene + Diphosphate (R07270, EC 2.5.1.32). Catalysed by 15-cis-phytoene synthase: FA04_06535.
